Nucleotides and nucleic acids in an organism or community that the file does not name
Subsystem of SRR9220403.asm1 (Gibbons-Lab/2021_microbiome_course_data), a genome-scale metabolic model of an organism or community that the file does not name. It holds 5 reactions and 5 genes.
The model file names no subsystems; reactions are grouped by the subsystem or pathway that their identifiers have in BiGG, VMH, KEGG or MetaCyc, so a group may be only a fragment of its pathway.

1. 3  nucleotidase  guanosine 3  phosphate (3NUCLE4), EC 3.1.3.6
   Guanosine 3 phosphate + H2O <-> Guanosine + Phosphate  (cytosol)
   Genes: k141_59_17
   Rhea 27862, 27863; KEGG R02148; MetaNetX MNXR94936

2. Deoxycytidine kinase (ADADir), EC 2.7.1.145, 2.7.1.213, 2.7.1.74
   ATP + Deoxycytidine -> ADP + DCMP + H+  (cytosol)
   Genes: k141_575_25
   Rhea 46040, 46041; KEGG R01666; MetaNetX MNXR95433

3. Phosphoribosylformylglycinamidine synthase (PRFGS_1), EC 6.3.5.3
   ATP + N2-Formyl-N1-(5-phospho-D-ribosyl)glycinamide + L-Glutamine + H2O -> ADP + 2-(Formamido)-N1-(5-phospho-D-ribosyl)acetamidine + L-Glutamate + 2 H+ + Phosphate  (cytosol)
   Genes: k141_858_38
   Rhea 17129, 17130; MetaNetX MNXR138721

4. Phosphoribosylaminoimidazole synthetase (PRAIS_1), EC 6.3.3.1
   ATP + 2-(Formamido)-N1-(5-phospho-D-ribosyl)acetamidine -> ADP + 5-amino-1-(5-phospho-D-ribosyl)imidazole + H+ + Phosphate  (cytosol)
   Genes: k141_200_27
   Rhea 23032, 23033; MetaNetX MNXR138720

5. Uricase (URIC), EC 1.7.3.3
   2 H2O + O2 + Urate -> Allantoin + CO2 + Hydrogen peroxide  (cytosol)
   Genes: k141_766_72
   Rhea 30651, 30652; MetaNetX MNXR105159